gondoate biosynthesis (anaerobic) in an organism or community that the file does not name
Subsystem of L_lactis_310 (DriesClose/Validation-PaRMMoSaHN), a genome-scale metabolic model of an organism or community that the file does not name. It holds 45 reactions and 6 genes.

1. Dodecanoyl-[acyl-carrier protein]:malonyl-CoA C-acyltransferase(decarboxylating, oxoacyl- and enoyl-reducing) (rxn05324_c0), EC 1.3.1.9
   H+ + NADH + (2E)-Dodecenoyl-[acp] -> NAD + Dodecanoyl-ACP  (cytosol)
   Genes: MAHDIM_03195 or MAHDIM_04390

2. dodecanoyl-[acyl-carrier-protein]:malonyl-[acyl-carrier-protein] C-acyltransferase (decarboxylating) (rxn05345_c0), EC 2.3.1.180
   H+ + Dodecanoyl-ACP + Malonyl-acyl-carrierprotein- -> CO2 + 3-oxotetradecanoyl-acp + ACP  (cytosol)
   Genes: MAHDIM_04390 or MAHDIM_04605 or MAHDIM_04625

3. (3R)-3-Hydroxybutanoyl-[acyl-carrier-protein] hydro-lyase (rxn05329_c0), EC 4.2.1.59, 4.2.1.58, 4.2.1.60, 4.2.1.61
   (R)-3-Hydroxybutanoyl-[acyl-carrier protein] -> H2O + But-2-enoyl-[acyl-carrier protein]  (cytosol)
   Genes: MAHDIM_03190 or MAHDIM_04635

4. Butyryl-[acyl-carrier protein]:malonyl-CoA C-acyltransferase(decarboxylating, oxoacyl- and enoyl-reducing) (rxn05322_c0), EC 1.3.1.9
   H+ + NADH + But-2-enoyl-[acyl-carrier protein] -> NAD + Butyryl-ACP  (cytosol)
   Genes: MAHDIM_03195 or MAHDIM_04390

5. butyryl-[acyl-carrier protein]:malonyl-[acyl-carrier-protein] C-acyltransferase (decarboxylating) (rxn05346_c0), EC 2.3.1.180
   H+ + Butyryl-ACP + Malonyl-acyl-carrierprotein- -> CO2 + 3-Oxohexanoyl-[acp] + ACP  (cytosol)
   Genes: MAHDIM_04390 or MAHDIM_04605 or MAHDIM_04625

6. 3-hydroxyacyl-[acyl-carrier-protein] dehydratase (n-C4:0) (rxn07981_c0), EC 4.2.1.59, 4.2.1.58, 4.2.1.60, 4.2.1.61
   (R)-3-Hydroxyacyl-[acyl-carrier protein] <-> H2O + But-2-enoyl-[acyl-carrier protein]  (cytosol)
   Genes: MAHDIM_03190 or MAHDIM_04635

7. (3R)-3-Hydroxybutanoyl-[acyl-carrier-protein] hydro-lyase (rxn05330_c0), EC 4.2.1.59, 4.2.1.58, 4.2.1.60, 4.2.1.61
   D-3-Hydroxyhexanoyl-[acp] <-> H2O + (2E)-Hexenoyl-[acp]  (cytosol)
   Genes: MAHDIM_03190 or MAHDIM_04390 or MAHDIM_04635

8. Hexanoyl-[acyl-carrier protein]:malonyl-CoA C-acyltransferase(decarboxylating, oxoacyl- and enoyl-reducing) (rxn05326_c0), EC 1.3.1.9
   H+ + NADH + (2E)-Hexenoyl-[acp] -> NAD + Hexanoyl-ACP  (cytosol)
   Genes: MAHDIM_03195 or MAHDIM_04390

9. hexanoyl-[acyl-carrier protein]:malonyl-[acyl-carrier-protein] C-acyltransferase (decarboxylating) (rxn05350_c0), EC 2.3.1.180
   H+ + Hexanoyl-ACP + Malonyl-acyl-carrierprotein- -> CO2 + 3-oxooctanoyl-acp + ACP  (cytosol)
   Genes: MAHDIM_04390 or MAHDIM_04605 or MAHDIM_04625

10. (3R)-3-Hydroxypalmitoyl-[acyl-carrier-protein] hydro-lyase (rxn05332_c0), EC 4.2.1.59, 4.2.1.58, 4.2.1.60, 4.2.1.61
   R-3-hydroxypalmitoyl-acyl-carrierprotein- <-> H2O + (2E)-Hexadecenoyl-[acp]  (cytosol)
   Genes: MAHDIM_03190 or MAHDIM_04390 or MAHDIM_04635

11. Hexadecanoyl-[acyl-carrier protein]:malonyl-CoA C-acyltransferase(decarboxylating, oxoacyl- and enoyl-reducing) (rxn05328_c0), EC 1.3.1.9
   H+ + NADH + (2E)-Hexadecenoyl-[acp] -> NAD + hexadecanoyl-acp  (cytosol)
   Genes: MAHDIM_03195 or MAHDIM_04390

12. trans hexadecenoyl-[acp] reductase (rxn08392_c0), EC 1.3.1.9
   H+ + NADH + (2E)-Hexadecenoyl-[acp] -> NAD + Palmitoyl-ACP  (cytosol)
   Genes: MAHDIM_03195

13. 3-oxoacyl-[acyl-carrier-protein] synthase (n-C18:0) (rxn08001_c0), EC 2.3.1.179, 2.3.1.41
   H+ + Malonyl-acyl-carrierprotein- + Palmitoyl-ACP -> CO2 + ACP + 3-Oxooctadecanoyl-[acyl-carrier protein]  (cytosol)
   Genes: MAHDIM_04625

14. (3R)-3-Hydroxybutanoyl-[acyl-carrier-protein] hydro-lyase (rxn05333_c0), EC 4.2.1.59, 4.2.1.58, 4.2.1.60, 4.2.1.61
   (R)-3-Hydroxydecanoyl-[acyl-carrier protein] <-> H2O + (2E)-Decenoyl-[acp]  (cytosol)
   Genes: MAHDIM_03190 or MAHDIM_04390 or MAHDIM_04635

15. Decanoyl-[acyl-carrier protein]:malonyl-CoA C-acyltransferase(decarboxylating, oxoacyl- and enoyl-reducing) (rxn05327_c0), EC 1.3.1.9
   H+ + NADH + (2E)-Decenoyl-[acp] -> NAD + Decanoyl-ACP  (cytosol)
   Genes: MAHDIM_03195 or MAHDIM_04390

16. Decanoyl-[acyl-carrier protein]:malonyl-[acyl-carrier-protein] C-acyltransferase (decarboxylating) (rxn05348_c0), EC 2.3.1.180
   H+ + Decanoyl-ACP + Malonyl-acyl-carrierprotein- -> CO2 + 3-oxododecanoyl-acp + ACP  (cytosol)
   Genes: MAHDIM_04390 or MAHDIM_04605 or MAHDIM_04625

17. (3R)-3-Hydroxybutanoyl-[acyl-carrier-protein] hydro-lyase (rxn05334_c0), EC 4.2.1.59, 4.2.1.58, 4.2.1.60, 4.2.1.61
   (R)-3-Hydroxyoctanoyl-[acyl-carrier protein] -> H2O + (2E)-Octenoyl-[acp]  (cytosol)
   Genes: MAHDIM_03190 or MAHDIM_04390 or MAHDIM_04635

18. Octanoyl-[acyl-carrier protein]:malonyl-CoA C-acyltransferase(decarboxylating, oxoacyl- and enoyl-reducing) (rxn05325_c0), EC 1.3.1.9
   H+ + NADH + (2E)-Octenoyl-[acp] -> NAD + Octanoyl-ACP  (cytosol)
   Genes: MAHDIM_03195 or MAHDIM_04390

19. Octanoyl-[acyl-carrier protein]:malonyl-[acyl-carrier-protein] C-acyltransferase (decarboxylating) (rxn05343_c0), EC 2.3.1.180
   H+ + Octanoyl-ACP + Malonyl-acyl-carrierprotein- -> CO2 + 3-oxodecanoyl-acp + ACP  (cytosol)
   Genes: MAHDIM_04390 or MAHDIM_04605 or MAHDIM_04625

20. (3R)-3-Hydroxypalmitoyl-[acyl-carrier-protein] hydro-lyase (rxn05335_c0), EC 4.2.1.59, 4.2.1.58, 4.2.1.60, 4.2.1.61
   HMA <-> H2O + (2E)-Tetradecenoyl-[acp]  (cytosol)
   Genes: MAHDIM_03190 or MAHDIM_04390 or MAHDIM_04635

21. Tetradecanoyl-[acyl-carrier protein]:malonyl-CoA C-acyltransferase(decarboxylating, oxoacyl- and enoyl-reducing) (rxn05323_c0), EC 1.3.1.9
   H+ + NADH + (2E)-Tetradecenoyl-[acp] -> NAD + Myristoyl-ACP  (cytosol)
   Genes: MAHDIM_03195 or MAHDIM_04390

22. Tetradecanoyl-[acyl-carrier protein]:malonyl-[acyl-carrier-protein] C-acyltransferase (decarboxylating) (rxn05344_c0), EC 2.3.1.180
   H+ + Myristoyl-ACP + Malonyl-acyl-carrierprotein- -> CO2 + 3-oxohexadecanoyl-acp + ACP  (cytosol)
   Genes: MAHDIM_04390 or MAHDIM_04605 or MAHDIM_04625

23. acyl-[acyl-carrier-protein]:NAD+ oxidoreductase (rxn05994_c0), EC 1.3.1.9
   H+ + NADH + trans-2,3-Dehydroacyl-[acyl-carrier protein] -> NAD + Acyl-[acyl-carrier protein]  (cytosol)
   Genes: MAHDIM_03195

24. (3R)-3-Hydroxypalmitoyl-[acyl-carrier protein] hydro-lyase (rxn06698_c0), EC 4.2.1.59, 4.2.1.58, 4.2.1.60, 4.2.1.61
   R-3-hydroxypalmitoyl-acyl-carrierprotein- <-> H2O + 2-Hexadecenoyl-[acyl-carrier protein]  (cytosol)
   Genes: MAHDIM_03190 or MAHDIM_04635

25. rxn07579 (rxn07579_c0), EC 1.3.1.9
   H+ + NADH + (2E)-Octadecenoyl-[acp] -> NAD + Stearoyl-[acyl-carrier protein]  (cytosol)
   Genes: MAHDIM_03195

26. 3-hydroxyacyl-[acyl-carrier-protein] dehydratase (n-C12:1) (rxn07976_c0), EC 4.2.1.59, 4.2.1.58, 4.2.1.60, 4.2.1.61
   (R)-3-hydroxy-cis-dodec-5-enoyl-[acyl-carrier protein] -> H2O + trans-3-cis-5-dodecenoyl-[acyl-carrier protein]  (cytosol)
   Genes: MAHDIM_03190 or MAHDIM_04635

27. enoyl-[acyl-carrier-protein] reductase (NADH) (n-C12:1) (rxn08386_c0), EC 1.3.1.9
   H+ + NADH + trans-3-cis-5-dodecenoyl-[acyl-carrier protein] <-> NAD + cis-dodec-5-enoyl-[acyl-carrier protein]  (cytosol)
   Genes: MAHDIM_03195

28. 3-oxoacyl-[acyl-carrier-protein] synthase (n-C14:1) (rxn07998_c0), EC 2.3.1.179, 2.3.1.41
   H+ + Malonyl-acyl-carrierprotein- + cis-dodec-5-enoyl-[acyl-carrier protein] -> CO2 + ACP + 3-oxo-cis-myristol-7-eoyl-[acyl-carrier protein]  (cytosol)
   Genes: MAHDIM_04625

29. 3-hydroxyacyl-[acyl-carrier-protein] dehydratase (n-C14:1) (rxn07977_c0), EC 4.2.1.59, 4.2.1.58, 4.2.1.60, 4.2.1.61
   (R)-3-hydroxy-cis-myristol-7-eoyl-[acyl-carrier protein] -> H2O + trans-3-cis-7-myristoleoyl-[acyl-carrier protein]  (cytosol)
   Genes: MAHDIM_03190 or MAHDIM_04635

30. enoyl-[acyl-carrier-protein] reductase (NADH) (n-C14:1) (rxn08390_c0), EC 1.3.1.9
   H+ + NADH + trans-3-cis-7-myristoleoyl-[acyl-carrier protein] <-> NAD + Tetradecenoyl-ACP  (cytosol)
   Genes: MAHDIM_03195

31. 3-oxoacyl-[acyl-carrier-protein] synthase (n-C16:1) (rxn08000_c0), EC 2.3.1.179, 2.3.1.41
   H+ + Malonyl-acyl-carrierprotein- + Tetradecenoyl-ACP -> CO2 + ACP + 3-oxo-cis-palm-9-eoyl-[acyl-carrier protein]  (cytosol)
   Genes: MAHDIM_04625

32. 3-hydroxyacyl-[acyl-carrier-protein] dehydratase (n-C16:1) (rxn07978_c0), EC 4.2.1.59, 4.2.1.58, 4.2.1.60, 4.2.1.61
   (R)-3-hydroxy-cis-palm-9-eoyl-[acyl-carrier protein] -> H2O + trans-3-cis-9-palmitoleoyl-[acyl-carrier protein]  (cytosol)
   Genes: MAHDIM_03190 or MAHDIM_04635

33. enoyl-[acyl-carrier-protein] reductase (NADH) (n-C16:1) (rxn08394_c0), EC 1.3.1.9
   H+ + NADH + trans-3-cis-9-palmitoleoyl-[acyl-carrier protein] <-> NAD + Hexadecenoyl-ACP  (cytosol)
   Genes: MAHDIM_03195

34. 3-oxoacyl-[acyl-carrier-protein] synthase (n-C18:1) (rxn08002_c0), EC 2.3.1.179, 2.3.1.41
   H+ + Malonyl-acyl-carrierprotein- + Hexadecenoyl-ACP -> CO2 + ACP + 3-oxo-cis-vacc-11-enoyl-[acyl-carrier protein]  (cytosol)
   Genes: MAHDIM_04625

35. 3-hydroxyacyl-[acyl-carrier-protein] dehydratase (n-C18:0) (rxn07979_c0), EC 4.2.1.59, 4.2.1.58, 4.2.1.60, 4.2.1.61
   R-3-Hydroxyoctadecanoyl-acyl-carrierprotein- -> H2O + trans-octadec-2-enoyl-[acyl-carrier protein]  (cytosol)
   Genes: MAHDIM_03190 or MAHDIM_04635

36. 3-hydroxyacyl-[acyl-carrier-protein] dehydratase (n-C18:1) (rxn07980_c0), EC 4.2.1.59, 4.2.1.58, 4.2.1.60, 4.2.1.61
   (R)-3-hydroxy-cis-vacc-11-enoyl-[acyl-carrier protein] -> H2O + trans-3-cis-11-vacceoyl-[acyl-carrier protein]  (cytosol)
   Genes: MAHDIM_03190 or MAHDIM_04635

37. enoyl-[acyl-carrier-protein] reductase (NADH) (n-C18:1) (rxn08398_c0), EC 1.3.1.9
   H+ + NADH + trans-3-cis-11-vacceoyl-[acyl-carrier protein] <-> NAD + Octadecenoyl-ACP  (cytosol)
   Genes: MAHDIM_03195

38. 3-oxoacyl-[acyl-carrier-protein] synthase (n-C12:1) (rxn07997_c0), EC 2.3.1.179, 2.3.1.41
   H+ + Malonyl-acyl-carrierprotein- + cis-dec-3-enoyl-[acyl-carrier protein] -> CO2 + ACP + 3-oxo-cis-dodec-5-enoyl-[acyl-carrier protein]  (cytosol)
   Genes: MAHDIM_04625

39. b-ketoacyl synthetase (Iso-C14:0) (rxn13667_c0), EC 2.3.1.179, 2.3.1.41
   12 H+ + 8 NADPH + 4 Malonyl-acyl-carrierprotein- + Iso-C6:0 ACP -> 4 H2O + 4 CO2 + 8 NADP + 4 ACP + Iso-C14:0 ACP  (cytosol)
   Genes: MAHDIM_04625

40. b-ketoacyl synthetase (Iso-C15:0) (rxn13668_c0), EC 2.3.1.179, 2.3.1.41
   12 H+ + 8 NADPH + 4 Malonyl-acyl-carrierprotein- + Iso-C7:0 ACP -> 4 H2O + 4 CO2 + 8 NADP + 4 ACP + iso-C15:0 ACP  (cytosol)
   Genes: MAHDIM_04625

41. b-ketoacyl synthetase (C15:0) (rxn13669_c0), EC 2.3.1.179, 2.3.1.41
   15 H+ + 10 NADPH + 5 Malonyl-acyl-carrierprotein- + Fatty Acid (n-C5:0 ACP) -> 5 H2O + 5 CO2 + 10 NADP + 5 ACP + pentadecanoyl-ACP (n-C15:0ACP)  (cytosol)
   Genes: MAHDIM_04625

42. b-ketoacyl synthetase (Iso-C16:0) (rxn13671_c0), EC 2.3.1.179, 2.3.1.41
   15 H+ + 10 NADPH + 5 Malonyl-acyl-carrierprotein- + Iso-C6:0 ACP -> 5 H2O + 5 CO2 + 10 NADP + 5 ACP + Iso-C16:0 ACP  (cytosol)
   Genes: MAHDIM_04625

43. b-ketoacyl synthetase (C17:0) (rxn13673_c0), EC 2.3.1.179, 2.3.1.41
   18 H+ + 12 NADPH + 6 Malonyl-acyl-carrierprotein- + Fatty Acid (n-C5:0 ACP) -> 6 H2O + 6 CO2 + 12 NADP + 6 ACP + heptadecanoyl-ACP (n-C17:0ACP)  (cytosol)
   Genes: MAHDIM_04625

44. MALONYL-ACPDECARBOX-RXN (rxn27984_c0), EC 2.3.1.179, 2.3.1.41
   H+ + Malonyl-acyl-carrierprotein- -> CO2 + Acetyl-ACP  (cytosol)
   Genes: MAHDIM_04625

45. Acyl-[acyl-carrier-protein]:malonyl-[acyl-carrier-protein] C-acyltransferase (decarboxylating) (rxn05347_c0), EC 2.3.1.180
   H+ + Malonyl-acyl-carrierprotein- + Acetyl-ACP -> CO2 + Acetoacetyl-ACP + ACP  (cytosol)
   Genes: MAHDIM_04390 or MAHDIM_04605 or MAHDIM_04625